Cardiolipin Biosynthesis CL(i-12:0/i-14:0/i-20:0/i-20:0) (SMP0051975, PW052883)

Organism: Homo sapiens
Category: Disease

Summary:
Cardiolipin (CL) is an important component of the inner mitochondrial membrane where it constitutes about 20% of the total lipid composition. It is essential for the optimal function of numerous enzymes that are involved in mitochondrial energy metabolism. (Wikipedia) Cardiolipin biosynthesis occurs mainly in the mitochondria, but there also exists an alternative synthesis route for CDP-diacylglycerol that takes place in the endoplasmic reticulum. This second route may supplement this pathway. All membrane-localized enzymes are coloured dark green in the image. First, dihydroxyacetone phosphate (or glycerone phosphate) from glycolysis is used by the cytosolic enzyme glycerol-3-phosphate dehydrogenase [NAD(+)] to synthesize sn-glycerol 3-phosphate. Second, the mitochondrial outer membrane enzyme glycerol-3-phosphate acyltransferase esterifies an acyl-group to the sn-1 position of sn-glycerol 3-phosphate to form 1-acyl-sn-glycerol 3-phosphate (lysophosphatidic acid or LPA). Third, the enzyme 1-acyl-sn-glycerol-3-phosphate acyltransferase converts LPA into phosphatidic acid (PA or 1,2-diacyl-sn-glycerol 3-phosphate) by esterifying an acyl-group to the sn-2 position of the glycerol backbone. PA is then transferred to the inner mitochondrial membrane to continue cardiolipin synthesis. Fourth, magnesium-dependent phosphatidate cytidylyltransferase catalyzes the conversion of PA into CDP-diacylglycerol. Fifth, CDP-diacylglycerol--glycerol-3-phosphate 3-phosphatidyltransferase synthesizes phosphatidylglycerophosphate (PGP). Sixth, phosphatidylglycerophosphatase and protein-tyrosine phosphatase dephosphorylates PGP to form phosphatidylglycerol (PG). Last, cardiolipin synthase catalyzes the synthesis of cardiolipin by transferring a phosphatidyl group from a second CDP-diacylglycerol to PG. It requires a divalent metal cation cofactor. Newly synthesized cardiolipins undergo remodeling, a process carried out by the enzyme tafazzin. A mutated tafazzin gene disrupts this post-synthetic remodeling and causes Barth syndrome (BTHS), an X-linked human disease (PMID: 16973164). BTHS patients seem to lack acyl specificity and consequently, many potential cardiolipin species can exist (PMID: 16226238).

Reactions and transport:
1. NADH + Dihydroxyacetone phosphate + Hydrogen Ion => NAD + Glycerol 3-phosphate; catalysed by Glycerol-3-phosphate dehydrogenase [NAD(+)], cytoplasmic (GPD1)
2. Isododecanoyl-CoA + Glycerol 3-phosphate => Coenzyme A + LPA(i-12:0/0:0); catalysed by Glycerol-3-phosphate acyltransferase 1, mitochondrial (GPAM)
3. LPA(i-12:0/0:0) + Isotetradecanoyl-CoA => Coenzyme A + PA(i-12:0/i-14:0); catalysed by 1-acyl-sn-glycerol-3-phosphate acyltransferase epsilon (AGPAT5)
4. PA(i-12:0/i-14:0) + Cytidine triphosphate => Pyrophosphate + CDP-DG(i-12:0/i-14:0); catalysed by Phosphatidate cytidylyltransferase 2 (CDS2); EC 2.7.7.41
5. Glycerol 3-phosphate + CDP-DG(i-12:0/i-14:0) => Cytidine monophosphate + PGP(i-12:0/i-14:0); catalysed by CDP-diacylglycerol--glycerol-3-phosphate 3-phosphatidyltransferase, mitochondrial (PGS1); EC 2.7.8.5
6. PGP(i-12:0/i-14:0) + Water => PG(i-12:0/i-14:0) + Phosphate; catalysed by Phosphatidylglycerophosphatase and protein-tyrosine phosphatase 1 (PTPMT1)
7. CDP-DG(i-20:0/i-20:0) + PG(i-12:0/i-14:0) => Cytidine monophosphate + CL(i-12:0/i-14:0/i-20:0/i-20:0); catalysed by Cardiolipin synthase (CRLS1)

Linked pathways:
Glycolysis via Dihydroxyacetone phosphate

Proteins:
Phosphatidate cytidylyltransferase 2 (CDS2, O95674); Cardiolipin synthase (CRLS1, Q9UJA2); CDP-diacylglycerol--glycerol-3-phosphate 3-phosphatidyltransferase, mitochondrial (PGS1, Q32NB8); Glycerol-3-phosphate acyltransferase 1, mitochondrial (GPAM, Q9HCL2); Glycerol-3-phosphate dehydrogenase [NAD(+)], cytoplasmic (GPD1, P21695); Phosphatidylglycerophosphatase and protein-tyrosine phosphatase 1 (PTPMT1, Q8WUK0); 1-acyl-sn-glycerol-3-phosphate acyltransferase epsilon (AGPAT5, Q9NUQ2)

Metabolites:
CDP-DG(i-12:0/i-14:0); CDP-DG(i-20:0/i-20:0); CL(i-12:0/i-14:0/i-20:0/i-20:0); Coenzyme A; Cytidine monophosphate; Cytidine triphosphate; Dihydroxyacetone phosphate; Glycerol 3-phosphate; Hydrogen Ion; Isododecanoyl-CoA; Isotetradecanoyl-CoA; LPA(i-12:0/0:0); NAD; NADH; PA(i-12:0/i-14:0); PG(i-12:0/i-14:0); PGP(i-12:0/i-14:0); Phosphate; Pyrophosphate; Water

References:
PMID 16678169, PMID 21173190, PMID 22409430, PMID 18238778, PMID 16460752, PMID 24549054, PMID 7772607, PMID 14702039, PMID 17974005